One subsystem of Path2Models BMID000000141984, a genome-scale metabolic model of Mycobacterium tuberculosis KZN 4207: 20 reactions and 97 genes.
The model assigns no subsystems; reactions are grouped by the KEGG pathway of their KEGG reaction, so a group may be only a fragment of its pathway. Arrows are two-way because the pipeline did not curate directions.

1. (S)-3-Hydroxybutanoyl-CoA hydro-lyase, EC 4.2.1.-, 4.2.1.116, 4.2.1.17, 4.2.1.55
   H2O + crotonoyl-CoA(4-) <-> (S)-3-hydroxybutanoyl-CoA(4-)  (intracellular)
   Genes: TBSG_00225 or TBSG_00461 or TBSG_00645 or TBSG_00690 or TBSG_00692 or TBSG_00935 or TBSG_01150 or TBSG_01305 or TBSG_01498 or TBSG_02067 or TBSG_02521 or TBSG_02856 or TBSG_02857 or TBSG_02933 or TBSG_02934 or TBSG_03037 or TBSG_03104 or TBSG_03150 or TBSG_03447 or TBSG_03448 or TBSG_03582 or TBSG_03616 or TBSG_03844 or MetaCyc_GH4Y_228_MONOMER or MetaCyc_GH4Y_465_MONOMER or MetaCyc_GH4Y_650_MONOMER or MetaCyc_GH4Y_698_MONOMER or MetaCyc_GH4Y_700_MONOMER or MetaCyc_GH4Y_949_MONOMER or MetaCyc_GH4Y_1167_MONOMER or MetaCyc_GH4Y_1322_MONOMER or MetaCyc_GH4Y_1521_MONOMER or MetaCyc_GH4Y_2097_MONOMER or MetaCyc_GH4Y_2553_MONOMER or MetaCyc_GH4Y_2893_MONOMER or MetaCyc_GH4Y_2894_MONOMER or MetaCyc_GH4Y_2898_MONOMER or MetaCyc_GH4Y_2899_MONOMER or MetaCyc_GH4Y_2970_MONOMER or MetaCyc_GH4Y_2971_MONOMER or MetaCyc_GH4Y_3077_MONOMER or MetaCyc_GH4Y_3145_MONOMER or MetaCyc_GH4Y_3489_MONOMER or MetaCyc_GH4Y_3624_MONOMER or MetaCyc_GH4Y_3658_MONOMER or MetaCyc_GH4Y_3892_MONOMER

2. (S)-3-Hydroxybutanoyl-CoA:NAD+ oxidoreductase, EC 1.1.1.157, 1.1.1.211, 1.1.1.35
   H(+) + NADH(2-) + acetoacetyl-CoA(4-) <-> (S)-3-hydroxybutanoyl-CoA(4-) + NAD(+)  (intracellular)
   Genes: TBSG_03150 or TBSG_00475 or TBSG_02292

3. (S)-3-Hydroxybutanoyl-CoA 3-epimerase, EC 5.1.2.3
   (R)-3-hydroxybutanoyl-CoA(4-) <-> (S)-3-hydroxybutanoyl-CoA(4-)  (intracellular)
   Genes: TBSG_03150

4. (S)-3-Hydroxybutanoyl-CoA:NADP+ oxidoreductase, EC 1.1.1.157, 1.1.1.35
   H(+) + acetoacetyl-CoA(4-) + NADPH <-> (S)-3-hydroxybutanoyl-CoA(4-) + NADP(+)  (intracellular)
   Genes: TBSG_00475 or TBSG_02292 or TBSG_03150

5. Succinate-semialdehyde:NADP+ oxidoreductase, EC 1.2.1.16, 1.2.1.79
   2 H(+) + succinate(2-) + NADPH <-> 4-oxobutanoate + H2O + NADP(+)  (intracellular)
   Genes: TBSG_00238 or TBSG_02277 or MetaCyc_GH4Y_241_MONOMER or MetaCyc_GH4Y_2307_MONOMER

6. R03545, EC 1.1.1.-
   H(+) + butanal + NADPH <-> butan-1-ol + NADP(+)  (intracellular)

7. R03544, EC 1.1.1.-
   H(+) + NADH(2-) + butanal <-> butan-1-ol + NAD(+)  (intracellular)

8. Succinate-semialdehyde:NAD+ oxidoreductase, EC 1.2.1.16, 1.2.1.24
   2 H(+) + NADH(2-) + succinate(2-) <-> 4-oxobutanoate + H2O + NAD(+)  (intracellular)
   Genes: TBSG_00238 or TBSG_02277

9. butanal:NAD+ oxidoreductase (CoA-acylating), EC 1.2.1.10, 1.2.1.57
   H(+) + NADH(2-) + butanoyl-CoA <-> butanal + CoA + NAD(+)  (intracellular)
   Genes: TBSG_03601

10. butanal:NADP+ oxidoreductase (CoA-acylating), EC 1.2.1.10, 1.2.1.57
   H(+) + butanoyl-CoA + NADPH <-> butanal + CoA + NADP(+)  (intracellular)

11. 4-aminobutanoate:2-oxoglutarate aminotransferase, EC 2.6.1.19
   4-oxobutanoate + L-glutamate <-> 4-aminobutanoate + 2-oxoglutarate  (intracellular)
   Genes: TBSG_01393 or MetaCyc_GH4Y_1414_MONOMER

12. L-glutamate 1-carboxy-lyase (4-aminobutanoate-forming), EC 4.1.1.15, 4.1.1.19
   H(+) + L-glutamate <-> CO(2) + 4-aminobutanoate  (intracellular)
   Genes: TBSG_03502 or MetaCyc_GH4Y_3544_MONOMER

13. 4-aminobutyrate transaminase (pyruvate dependent), EC 2.6.1.-, 2.6.1.96
   4-oxobutanoate + L-alanine zwitterion <-> 4-aminobutanoate + pyruvate  (intracellular)
   Genes: TBSG_01393

14. pyruvate:pyruvate acetaldehydetransferase (decarboxylating), EC 2.2.1.6, 4.1.3.18
   H(+) + 2 pyruvate <-> CO(2) + 2-acetyllactate  (intracellular)
   Genes: TBSG_00973 or TBSG_00974 or TBSG_02185 or TBSG_03540 or TBSG_03576 or MetaCyc_GH4Y_987_MONOMER or MetaCyc_GH4Y_988_MONOMER or MetaCyc_GH4Y_2215_MONOMER or MetaCyc_GH4Y_3582_MONOMER or MetaCyc_GH4Y_3618_MONOMER

15. pyruvate:ferredoxin 2-oxidoreductase (CoA-acetylating), EC 1.2.7.-, 1.2.7.1
   H(+) + CO(2) + reduced ferredoxin + acetyl-CoA(4-) <-> CoA + oxidized ferredoxin + pyruvate  (intracellular)
   Genes: TBSG_00469 or TBSG_00815 or TBSG_01485 or TBSG_01486 or TBSG_01487 or TBSG_01749 or TBSG_03167 or TBSG_03374

16. Acetyl-CoA:formate C-acetyltransferase, EC 1.97.1.4, 2.3.1.54
   CoA + pyruvate <-> acetyl-CoA(4-) + formate  (intracellular)
   Genes: TBSG_00469 or TBSG_00815 or TBSG_01485 or TBSG_01486 or TBSG_01487 or TBSG_01749 or TBSG_03167 or TBSG_03374

17. Acetyl-CoA:acetyl-CoA C-acetyltransferase, EC 2.3.1.16, 2.3.1.9
   CoA + acetoacetyl-CoA(4-) <-> 2 acetyl-CoA(4-)  (intracellular)
   Genes: TBSG_00248 or TBSG_02138 or TBSG_02669 or TBSG_02863 or TBSG_02929 or TBSG_03095 or TBSG_03151 or TBSG_03589 or TBSG_03612 or TBSG_03622

18. succinyl-CoA:acetoacetate CoA-transferase, EC 2.8.3.5
   acetoacetate + succinyl-CoA(5-) <-> acetoacetyl-CoA(4-) + succinate(2-)  (intracellular)
   Genes: TBSG_01478 or TBSG_01479

19. Succinate:ubiquinone oxidoreductase, EC 1.3.5.1
   succinate(2-) + Ubiquinone <-> Ubiquinol + fumarate(2-)  (intracellular)
   Genes: TBSG_00252 or TBSG_00253 or TBSG_02435 or TBSG_02436 or TBSG_02437 or TBSG_02438 or TBSG_03388 or TBSG_03389 or TBSG_03390 or TBSG_03391

20. (3R)-3-Hydroxybutanoyl-CoA hydro-lyase, EC 1.1.1.36, 4.2.1.55
   H2O + crotonoyl-CoA(4-) <-> (R)-3-hydroxybutanoyl-CoA(4-)  (intracellular)

Genes: TBSG_03150, TBSG_00475, TBSG_02292, TBSG_00225, TBSG_00461, TBSG_00645, TBSG_00690, TBSG_00692, TBSG_00935, TBSG_01150, TBSG_01305, TBSG_01498, TBSG_02067, TBSG_02521, TBSG_02856, TBSG_02857, TBSG_02933, TBSG_02934, TBSG_03037, TBSG_03104, TBSG_03447, TBSG_03448, TBSG_03582, TBSG_03616, TBSG_03844, MetaCyc_GH4Y_228_MONOMER, MetaCyc_GH4Y_465_MONOMER, MetaCyc_GH4Y_650_MONOMER, MetaCyc_GH4Y_698_MONOMER, MetaCyc_GH4Y_700_MONOMER, MetaCyc_GH4Y_949_MONOMER, MetaCyc_GH4Y_1167_MONOMER, MetaCyc_GH4Y_1322_MONOMER, MetaCyc_GH4Y_1521_MONOMER, MetaCyc_GH4Y_2097_MONOMER, MetaCyc_GH4Y_2553_MONOMER, MetaCyc_GH4Y_2893_MONOMER, MetaCyc_GH4Y_2894_MONOMER, MetaCyc_GH4Y_2898_MONOMER, MetaCyc_GH4Y_2899_MONOMER, MetaCyc_GH4Y_2970_MONOMER, MetaCyc_GH4Y_2971_MONOMER, MetaCyc_GH4Y_3077_MONOMER, MetaCyc_GH4Y_3145_MONOMER, MetaCyc_GH4Y_3489_MONOMER, MetaCyc_GH4Y_3624_MONOMER, MetaCyc_GH4Y_3658_MONOMER, MetaCyc_GH4Y_3892_MONOMER, TBSG_00248, TBSG_02138, TBSG_02669, TBSG_02863, TBSG_02929, TBSG_03095, TBSG_03151, TBSG_03589, TBSG_03612, TBSG_03622, TBSG_01478, TBSG_01479, TBSG_00238, TBSG_02277, MetaCyc_GH4Y_241_MONOMER, MetaCyc_GH4Y_2307_MONOMER, TBSG_01393, MetaCyc_GH4Y_1414_MONOMER, TBSG_03502, MetaCyc_GH4Y_3544_MONOMER, TBSG_00973, TBSG_00974, TBSG_02185, TBSG_03540, TBSG_03576, MetaCyc_GH4Y_987_MONOMER, MetaCyc_GH4Y_988_MONOMER, MetaCyc_GH4Y_2215_MONOMER, MetaCyc_GH4Y_3582_MONOMER, MetaCyc_GH4Y_3618_MONOMER, TBSG_03601, TBSG_00469, TBSG_00815, TBSG_01485, TBSG_01486, TBSG_01487, TBSG_01749, TBSG_03167, TBSG_03374, TBSG_00252, TBSG_00253, TBSG_02435, TBSG_02436, TBSG_02437, TBSG_02438, TBSG_03388, TBSG_03389, TBSG_03390, TBSG_03391

Subsystem: Butanoate metabolism